De Novo Triacylglycerol Biosynthesis TG(22:0/13:0/15:0) (SMP0108428, PW109470)

Organism: Bos taurus
Category: Metabolic
Propagated by homology from PW027416

Summary
A triglyceride (TG, triacylglycerol, TAG, or triacylglyceride) is an ester derived from glycerol and three fatty acids. Triglycerides are the main constituents of body fat in humans and other animals, as well as vegetable fat. They are also present in the blood to enable the bidirectional transference of adipose fat and blood glucose from the liver, and are a major component of human skin oils (Wikipedia). De novo biosynthesis of triglycerides is also known as the phosphatidic acid pathway, and it is mainly associated with the liver and adipose tissue. All membrane-localized enzymes are coloured dark green in the image. First, dihydroxyacetone phosphate (or glycerone phosphate) from glycolysis is used by the cytosolic enzyme glycerol-3-phosphate dehydrogenase [NAD(+)] to synthesize sn-glycerol 3-phosphate. Second, the mitochondrial outer membrane enzyme glycerol-3-phosphate acyltransferase esterifies an acyl-group to the sn-1 position of sn-glycerol 3-phosphate to form 1-acyl-sn-glycerol 3-phosphate (lysophosphatidic acid or LPA). The next three steps are localized to the endoplasmic reticulum membrane. The enzyme 1-acyl-sn-glycerol-3-phosphate acyltransferase converts LPA into phosphatidic acid (1,2-diacyl-sn-glycerol 3-phosphate) by esterifying an acyl-group to the sn-2 position of the glycerol backbone. Next, magnesium-dependent phosphatidate phosphatase catalyzes the conversion of phosphatidic acid into diacylglycerol. Last, the enzyme diacylglycerol O-acyltransferase synthesizes triacylglycerol from diacylglycerol and a fatty acyl-CoA.

Steps
1. NADH + Dihydroxyacetone phosphate + Hydrogen Ion => NAD + Glycerol 3-phosphate; catalysed by Glycerol-3-phosphate dehydrogenase [NAD(+)], cytoplasmic (GPD1)
2. Docosanoyl-CoA + Glycerol 3-phosphate => Coenzyme A + LPA(22:0/0:0); catalysed by Dihydroxyacetone phosphate acyltransferase (GNPAT)
3. Transport: LPA(22:0/0:0) [Mitochondrial Outer Membrane] => LPA(22:0/0:0) [Endoplasmic Reticulum Membrane]
4. Tridecanoyl-CoA + LPA(22:0/0:0) => Coenzyme A + PA(22:0/13:0); catalysed by 1-acyl-sn-glycerol-3-phosphate acyltransferase alpha (AGPAT1)
5. PA(22:0/13:0) + Water => Phosphate + DG(22:0/13:0/0:0); catalysed by Lipin 1 (LPIN1)
6. Pentadecanoyl-CoA + DG(22:0/13:0/0:0) => Coenzyme A + TG(22:0/13:0/15:0); catalysed by Diacylglycerol O-acyltransferase 1 (DGAT1)

Linked pathways
Glycolysis via Dihydroxyacetone phosphate

Proteins
Glycerol-3-phosphate dehydrogenase [NAD(+)], cytoplasmic (GPD1, Q5EA88); Dihydroxyacetone phosphate acyltransferase (GNPAT, A4IF87); Lipin 1 (LPIN1, E1BPE8); Diacylglycerol O-acyltransferase 1 (DGAT1, Q8MK44); 1-acyl-sn-glycerol-3-phosphate acyltransferase alpha (AGPAT1, Q95JH2)

Metabolites
Coenzyme A; DG(22:0/13:0/0:0); Dihydroxyacetone phosphate; Docosanoyl-CoA; Glycerol 3-phosphate; Hydrogen Ion; LPA(22:0/0:0); NAD; NADH; PA(22:0/13:0); Pentadecanoyl-CoA; Phosphate; TG(22:0/13:0/15:0); Tridecanoyl-CoA; Water

References
PMID 8944226